One subsystem of Path2Models BMID000000141599, a genome-scale metabolic model of Ailuropoda melanoleuca: 21 reactions and 26 genes.
The model assigns no subsystems; reactions are grouped by the KEGG pathway of their KEGG reaction, so a group may be only a fragment of its pathway. Arrows are two-way because the pipeline did not curate directions.

1. D-fructose-1,6-bisphosphate D-glyceraldehyde-3-phosphate-lyase (glycerone-phosphate-forming), EC 4.1.2.13
   D-fructofuranose 1,6-bisphosphate(4-) ⇌ D-glyceraldehyde 3-phosphate + glycerone phosphate  (intracellular)
   Genes: ALDOC or ALDOB or ALDOA

2. 2-deoxy-D-ribose-5-phosphate acetaldehyde-lyase (D-glyceraldehyde-3-phosphate-forming), EC 4.1.2.4
   D-glyceraldehyde 3-phosphate + acetaldehyde ⇌ 2-deoxy-D-ribofuranose 5-phosphate(2-)  (intracellular)
   Genes: DERA

3. R02750, EC 2.7.1.15
   H(+) + 2-deoxy-D-ribofuranose 5-phosphate(2-) + ADP ⇌ ATP + Deoxyribose  (intracellular)
   Genes: RBKS

4. 2-deoxy-D-ribose 1-phosphate 1,5-phosphomutase, EC 5.4.2.7
   2-deoxy-alpha-D-ribose 1-phosphate(2-) ⇌ 2-deoxy-D-ribofuranose 5-phosphate(2-)  (intracellular)
   Genes: PGM2

5. Sedoheptulose-7-phosphate:D-glyceraldehyde-3-phosphate glycolaldehyde transferase, EC 2.2.1.1
   sedoheptulose 7-phosphate(2-) + D-glyceraldehyde 3-phosphate ⇌ D-xylulose 5-phosphate(2-) + D-ribose 5-phosphate  (intracellular)
   Genes: TKT or TKTL1 or TKTL2

6. ATP:D-ribose-5-phosphate diphosphotransferase, EC 2.7.6.1
   H(+) + AMP + 5-phosphoribosyl diphosphate ⇌ ATP + D-ribose 5-phosphate  (intracellular)
   Genes: PRPS1 or PRPS2

7. D-Ribose 1,5-phosphomutase, EC 5.4.2.2, 5.4.2.7
   alpha-D-ribose 1-phosphate(2-) ⇌ D-ribose 5-phosphate  (intracellular)
   Genes: PGM2 or PGM1

8. ATP:D-ribose 5-phosphotransferase, EC 2.7.1.15
   H(+) + ADP + D-ribose 5-phosphate ⇌ ATP + beta-D-ribose  (intracellular)
   Genes: RBKS

9. D-ribose-5-phosphate aldose-ketose-isomerase, EC 5.3.1.20, 5.3.1.6
   D-ribulose 5-phosphate(2-) ⇌ D-ribose 5-phosphate  (intracellular)
   Genes: RPIA

10. D-Ribulose-5-phosphate 3-epimerase, EC 5.1.3.1
   D-xylulose 5-phosphate(2-) ⇌ D-ribulose 5-phosphate(2-)  (intracellular)
   Genes: RPE

11. 6-phospho-D-gluconate:NADP+ 2-oxidoreductase (decarboxylating), EC 1.1.1.-, 1.1.1.44
   CO(2) + D-ribulose 5-phosphate(2-) + NADPH ⇌ 6-phosphonatooxy-D-gluconate + NADP(+)  (intracellular)
   Genes: PGD

12. 6-Phospho-D-glucono-1,5-lactone lactonohydrolase, EC 3.1.1.31
   H2O + 6-O-phosphono-D-glucono-1,5-lactone ⇌ H(+) + 6-phosphonatooxy-D-gluconate  (intracellular)
   Genes: PGLS or H6PD

13. D-glucose-6-phosphate:NADP+ 1-oxidoreductase, EC 1.1.1.49
   H(+) + 6-O-phosphono-D-glucono-1,5-lactone + NADPH ⇌ NADP(+) + beta-D-glucose 6-phosphate(2-)  (intracellular)
   Genes: G6PD or H6PD

14. alpha-D-Glucose 6-phosphate ketol-isomerase, EC 5.1.3.15, 5.3.1.9
   alpha-D-glucose 6-phosphate(2-) ⇌ beta-D-glucose 6-phosphate(2-)  (intracellular)
   Genes: GPI

15. D-Fructose 6-phosphate:D-glyceraldehyde-3-phosphate glycolaldehyde transferase, EC 2.2.1.1
   D-xylulose 5-phosphate(2-) + D-erythrose 4-phosphate(2-) ⇌ D-glyceraldehyde 3-phosphate + beta-D-fructofuranose 6-phosphate(2-)  (intracellular)
   Genes: TKT or TKTL1 or TKTL2

16. sedoheptulose-7-phosphate:D-glyceraldehyde-3-phosphate glyceronetransferase, EC 2.2.1.2
   D-erythrose 4-phosphate(2-) + beta-D-fructofuranose 6-phosphate(2-) ⇌ sedoheptulose 7-phosphate(2-) + D-glyceraldehyde 3-phosphate  (intracellular)
   Genes: TALDO1

17. ATP:D-fructose-6-phosphate 1-phosphotransferase, EC 2.7.1.11
   H(+) + D-fructofuranose 1,6-bisphosphate(4-) + ADP ⇌ ATP + beta-D-fructofuranose 6-phosphate(2-)  (intracellular)
   Genes: PFKP or PFKM or PFKL or FBP2 or FBP1

18. D-Fructose-1,6-bisphosphate 1-phosphohydrolase, EC 3.1.3.11
   H2O + D-fructofuranose 1,6-bisphosphate(4-) ⇌ beta-D-fructofuranose 6-phosphate(2-) + phosphate  (intracellular)
   Genes: FBP2 or FBP1 or PFKP or PFKM or PFKL

19. alpha-D-Glucose 6-phosphate ketol-isomerase, EC 5.3.1.9
   beta-D-fructofuranose 6-phosphate(2-) ⇌ alpha-D-glucose 6-phosphate(2-)  (intracellular)
   Genes: GPI

20. ADP:D-fructose-6-phosphate 1-phosphotransferase, EC 2.7.1.146
   H(+) + AMP + D-fructofuranose 1,6-bisphosphate(4-) ⇌ ADP + beta-D-fructofuranose 6-phosphate(2-)  (intracellular)
   Genes: PFKP or PFKM or FBP2 or FBP1 or PFKL

21. D-Glucono-1,5-lactone lactonohydrolase, EC 3.1.1.17
   H2O + D-glucono-1,5-lactone ⇌ H(+) + D-gluconate  (intracellular)
   Genes: RGN

Subsystem: Pentose phosphate pathway